One subsystem of ecModel of iML1515 (NBISweden/workshop_omics_integration), a genome-scale metabolic model of Escherichia coli str. K-12 substr. MG1655: 9 reactions and 2 genes.
The model file names no subsystems; reactions are grouped by the subsystem or pathway that their identifiers have in BiGG, VMH, KEGG or MetaCyc, so a group may be only a fragment of its pathway.

reaction | equation | compartment | EC | gene rule | PMID
Hexokinase (D-mannose:ATP) | ATP + D-Mannose -> H+ + ADP + D-Mannose 6-phosphate | cytosol | 2.7.1.1, 2.7.1.7 | - | -
Aldehyde dehydrogenase (butanal, NAD) | Butanal C4H8O + NAD+ + H2O -> 2 H+ + Butyrate (n-C4:0) + NADH | cytosol | - | - | -
Glucuronate 1-phosphate phosphatase (periplasm) | H2O + D-Glucuronate 1-phosphate -> D-Glucuronate + Phosphate | periplasm | - | - | -
N-acetyl-D-galactosamine 1-phosphatase (periplasm) | H2O + N-Acetyl-D-galactosamine 1-phosphate -> N-Acetyl-D-galactosamine + Phosphate | periplasm | 3.1.3.10 | - | -
Ribose 1-phosphokinase | Alpha-D-Ribose 1-phosphate + ATP -> H+ + D-Ribose 1,5-bisphosphate + ADP | cytosol | - | - | -
N-acetyl-D-glucosamine 1-phosphatase (periplasm) | H2O + N-Acetyl-D-glucosamine 1-phosphate -> N-Acetyl-D-glucosamine + Phosphate | periplasm | 3.1.3.10 | - | -
2-hydroxycyclohepta-1,4,6-triene-1-carboxyl-CoA thioesterase | 2-hydroxycyclohepta-1,4,6-triene-1-carboxyl-CoA + H2O -> 2-hydroxycyclohepta-1,4,6-triene-1-carboxylate + Coenzyme A | cytosol | - | paaY | -
Myo-Inositol:oxygen oxidoreductase | O2 O2 + Myo-Inositol -> H+ + D-Glucuronate + H2O | cytosol | 1.13.99.1 | yhiJ | -
Myo-Inositol:oxygen oxidoreductase (reversible) | H+ + D-Glucuronate + H2O -> O2 O2 + Myo-Inositol | cytosol | 1.13.99.1 | yhiJ | -

Subsystem: Alternate Carbon Metabolism